# Cardiolipin Biosynthesis CL(10:0/i-12:0/i-20:0/21:0) (SMP0180599, PW182291)

Organism: Homo sapiens
Category: Metabolic

## Summary
Cardiolipin (CL) is an important component of the inner mitochondrial membrane where it constitutes about 20% of the total lipid composition. It is essential for the optimal function of numerous enzymes that are involved in mitochondrial energy metabolism (Wikipedia). Cardiolipin biosynthesis occurs mainly in the mitochondria, but there also exists an alternative synthesis route for CDP-diacylglycerol that takes place in the endoplasmic reticulum. This second route may supplement this pathway. All membrane-localized enzymes are coloured dark green in the image. First, dihydroxyacetone phosphate (or glycerone phosphate) from glycolysis is used by the cytosolic enzyme glycerol-3-phosphate dehydrogenase [NAD(+)] to synthesize sn-glycerol 3-phosphate. Second, the mitochondrial outer membrane enzyme glycerol-3-phosphate acyltransferase esterifies an acyl-group to the sn-1 position of sn-glycerol 3-phosphate to form 1-acyl-sn-glycerol 3-phosphate (lysophosphatidic acid or LPA). Third, the enzyme 1-acyl-sn-glycerol-3-phosphate acyltransferase converts LPA into phosphatidic acid (PA or 1,2-diacyl-sn-glycerol 3-phosphate) by esterifying an acyl-group to the sn-2 position of the glycerol backbone. PA is then transferred to the inner mitochondrial membrane to continue cardiolipin synthesis. Fourth, magnesium-dependent phosphatidate cytidylyltransferase catalyzes the conversion of PA into CDP-diacylglycerol. Fifth, CDP-diacylglycerol--glycerol-3-phosphate 3-phosphatidyltransferase synthesizes phosphatidylglycerophosphate (PGP). Sixth, phosphatidylglycerophosphatase and protein-tyrosine phosphatase dephosphorylates PGP to form phosphatidylglycerol (PG). Last, cardiolipin synthase catalyzes the synthesis of cardiolipin by transferring a phosphatidyl group from a second CDP-diacylglycerol to PG. It requires a divalent metal cation cofactor.

## References
PMID 16678169, PMID 21173190, PMID 22409430, PMID 18238778, PMID 16460752, PMID 24549054, PMID 7772607, PMID 14702039, PMID 17974005